Vitamin B6 metabolism in Metamycoplasma hominis ATCC 27545
Subsystem of 1267000.5 (emmamglass/Bacterial_Pathogens_GENRE_Database), a genome-scale metabolic model of Metamycoplasma hominis ATCC 27545. It holds 3 reactions and 1 gene.
The model file names no subsystems; reactions are grouped by the subsystem or pathway that their identifiers have in BiGG, VMH, KEGG or MetaCyc, so a group may be only a fragment of its pathway.
Gene identifiers with a prefix, such as rhj:HZY79_12550, appear to be sequence matches in KEGG and can belong to other species.

1. NAD-dependent threonine 4-phosphate dehydrogenase, EC 1.1.1.262
   4-(Phosphonooxy)-threonine + NAD <=> 2-Amino-3-oxo-4-phosphonooxybutyrate + NADH + H+  (cytosol)
   Genes: rhj:HZY79_12550

2. rxn05116
   H+ + 2-Amino-3-oxo-4-phosphonooxybutyrate => CO2 + 3-Amino-2-oxopropyl phosphate  (cytosol)
   Genes: rhj:HZY79_12550

3. 2.7.1.35 (Plastidal), EC 2.7.1.-
   ATP + Pyridoxol <=> Pyridoxine phosphate + ADP + H+  (cytosol)